tarmodelcandida_based on seq (hongzhonglu/AlphaGEM): Riboflavin metabolism
Organism: an organism or community that the file does not name
11 reactions and 8 genes.

- D-ribulose 5-phosphate -> 2-hydroxy-3-oxobutyl phosphate + formate + H+ in the cytosol. 3,4-dihydroxy-2-butanone-4-phosphate synthase (EC 4.1.99.12), encoded by Q5A3V6. PMID 12595523. KEGG R07281; MetaNetX MNXR97178.
- 2-hydroxy-3-oxobutyl phosphate + 5-amino-6-(D-ribitylamino)uracil -> 6,7-dimethyl-8-(1-D-ribityl)lumazine + H+ + 2 H2O + phosphate in the cytosol. riboflavin synthase (EC 2.5.1.78), encoded by A0A1D8PDK6. KEGG R04457; MetaNetX MNXR97501. model.S(601,738) curated (PR #222)
- 2 6,7-dimethyl-8-(1-D-ribityl)lumazine + H+ -> 5-amino-6-(D-ribitylamino)uracil + riboflavin in the cytosol. riboflavin synthase (EC 2.5.1.9), encoded by A0A1D8PP67. KEGG R00066; MetaNetX MNXR103430. model.S(601,739) curated (PR #222)
- ATP + riboflavin -> ADP + FMN + H+ in the cytosol. riboflavin kinase (EC 2.7.1.26), encoded by Q5A015. KEGG R00549; MetaNetX MNXR103429.
- ATP + FMN + H+ -> diphosphate + FAD in the cytosol. FMN adenylyltransferase (EC 2.7.7.2), encoded by A0A1D8PED9. KEGG R00161; MetaNetX MNXR95501.
- GTP + 3 H2O -> 2,5-diamino-4-hydroxy-6-(5-phosphoribosylamino)pyrimidine + diphosphate + formate + 2 H+ in the cytosol. GTP cyclohydrolase II (EC 3.5.4.25), encoded by Q5A1Y2. KEGG R00425; MetaNetX MNXR100455.
- 2,5-diamino-4-hydroxy-6-(5-phosphoribosylamino)pyrimidine + H+ + NADPH -> 2,5-diamino-6-(5-phosphono)ribitylamino-4(3H)-pyrimidinone + NADP(+) in the cytosol. 2,5-diamino-6-ribosylamino-4(3H)-pyrimidinone 5'-phosphate reductase (NADPH) (EC 1.1.1.302), encoded by A0A1D8PFH0. PMID 9068650. KEGG R09376; MetaNetX MNXR112804.
- 2,5-diamino-6-(5-phosphono)ribitylamino-4(3H)-pyrimidinone + H+ + H2O -> 5-amino-6-(5-phosphoribitylamino)uracil + ammonium in the cytosol. 2,5-diamino-6-ribitylamino-4(3H)-pyrimidinone 5'-phosphate deaminase (EC 3.5.4.26, 5.4.99.28), encoded by A0A1D8PND6. PMID 9068650. KEGG R09377; MetaNetX MNXR112805. KEGG ID curated (PR #220)
- 5-amino-6-(5-phosphoribitylamino)uracil + H2O -> 5-amino-6-(D-ribitylamino)uracil + phosphate in the cytosol. pyrimidine phosphatase, no gene assigned. KEGG R07280; MetaNetX MNXR96145.
- ATP + riboflavin -> ADP + FMN + H+ in the mitochondrion. riboflavin kinase (EC 2.7.1.26), encoded by Q5A015. KEGG R00549; MetaNetX MNXR103429.
- ATP + FMN + H+ -> diphosphate + FAD in the mitochondrion. FMN adenylyltransferase, encoded by A0A1D8PED9. KEGG R00161; MetaNetX MNXR95501.

Genes: A0A1D8PND6, A0A1D8PFH0, Q5A3V6, A0A1D8PED9, Q5A1Y2, Q5A015, A0A1D8PDK6, A0A1D8PP67